A KEGG organism pathway
Organism: Shewanella sp. MR-4 (Prokaryotes > Bacteria > other Gammaproteobacteria > Shewanella)
Derived from the reference map by orthology, which does not show that the pathway is active here.

[Reaction sequence 1]
1. Phosphoenolpyruvate + D-Erythrose 4-phosphate => 2-Dehydro-3-deoxy-D-arabino-heptonate 7-phosphate. Phosphoenolpyruvate + D-Erythrose 4-phosphate + H2O <=> 2-Dehydro-3-deoxy-D-arabino-heptonate 7-phosphate + Orthophosphate (R01826, EC 2.5.1.54). Catalysed by 3-deoxy-7-phosphoheptulonate synthase: Shewmr4_1590, Shewmr4_3358, Shewmr4_2834.
2. 2-Dehydro-3-deoxy-D-arabino-heptonate 7-phosphate => 3-Dehydroquinate. 2-Dehydro-3-deoxy-D-arabino-heptonate 7-phosphate <=> 3-Dehydroquinate + Orthophosphate (R03083, EC 4.2.3.4). Catalysed by 3-dehydroquinate synthase: Shewmr4_3697.
3. 3-Dehydroquinate <=> 3-Dehydroshikimate. 3-Dehydroquinate <=> 3-Dehydroshikimate + H2O (R03084, EC 4.2.1.10). Catalysed by 3-dehydroquinate dehydratase II: Shewmr4_0511.
4. 3-Dehydroshikimate <=> Shikimate. Shikimate + NADP+ <=> 3-Dehydroshikimate + NADPH + H+ (R02413, EC 1.1.1.25). Catalysed by shikimate dehydrogenase: Shewmr4_0037.
5. Shikimate => Shikimate 3-phosphate. ATP + Shikimate <=> ADP + Shikimate 3-phosphate (R02412, EC 2.7.1.71). Catalysed by shikimate kinase: Shewmr4_3698.
6. Shikimate 3-phosphate <=> 5-O-(1-Carboxyvinyl)-3-phosphoshikimate. Phosphoenolpyruvate + Shikimate 3-phosphate <=> Orthophosphate + 5-O-(1-Carboxyvinyl)-3-phosphoshikimate (R03460, EC 2.5.1.19). Catalysed by 3-phosphoshikimate 1-carboxyvinyltransferase: Shewmr4_1922.
7. 5-O-(1-Carboxyvinyl)-3-phosphoshikimate => Chorismate. 5-O-(1-Carboxyvinyl)-3-phosphoshikimate <=> Chorismate + Orthophosphate (R01714, EC 4.2.3.5). Catalysed by chorismate synthase: Shewmr4_1416.

[Reaction sequence 2]
1. Chorismate => Anthranilate. Chorismate + Ammonia <=> Anthranilate + Pyruvate + H2O (R00985, EC 4.1.3.27). Catalysed by anthranilate synthase component I: Shewmr4_1462; anthranilate synthase component II: Shewmr4_1461. Alternatively: Chorismate + L-Glutamine <=> Anthranilate + Pyruvate + L-Glutamate (R00986, EC 4.1.3.27). Catalysed by anthranilate synthase component I: Shewmr4_1462; anthranilate synthase component II: Shewmr4_1461.
2. Anthranilate <=> N-(5-Phospho-D-ribosyl)anthranilate. N-(5-Phospho-D-ribosyl)anthranilate + Diphosphate <=> Anthranilate + 5-Phospho-alpha-D-ribose 1-diphosphate (R01073, EC 2.4.2.18). Catalysed by anthranilate phosphoribosyltransferase: Shewmr4_1460.
3. N-(5-Phospho-D-ribosyl)anthranilate <=> 1-(2-Carboxyphenylamino)-1-deoxy-D-ribulose 5-phosphate (R03509, EC 5.3.1.24). Catalysed by indole-3-glycerol phosphate synthase / phosphoribosylanthranilate isomerase: Shewmr4_1459.
4. 1-(2-Carboxyphenylamino)-1-deoxy-D-ribulose 5-phosphate <=> Indoleglycerol phosphate. 1-(2-Carboxyphenylamino)-1-deoxy-D-ribulose 5-phosphate <=> Indoleglycerol phosphate + CO2 + H2O (R03508, EC 4.1.1.48). Catalysed by indole-3-glycerol phosphate synthase / phosphoribosylanthranilate isomerase: Shewmr4_1459.
5. Indoleglycerol phosphate <=> L-Tryptophan. L-Serine + Indoleglycerol phosphate <=> L-Tryptophan + D-Glyceraldehyde 3-phosphate + H2O (R02722, EC 4.2.1.20). Catalysed by tryptophan synthase alpha chain: Shewmr4_1457; tryptophan synthase beta chain: Shewmr4_1458.

[Reaction sequence 3]
1. Chorismate <=> Prephenate (R01715, EC 5.4.99.5). Catalysed by chorismate mutase / prephenate dehydratase: Shewmr4_2828; chorismate mutase / prephenate dehydrogenase: Shewmr4_2833.
2. Prephenate => Phenylpyruvate. Prephenate <=> Phenylpyruvate + H2O + CO2 (R01373, EC 4.2.1.51). Catalysed by chorismate mutase / prephenate dehydratase: Shewmr4_2828.
3. Phenylpyruvate <=> L-Phenylalanine. L-Phenylalanine + 2-Oxoglutarate <=> Phenylpyruvate + L-Glutamate (R00694, EC 2.6.1.1, 2.6.1.57, 2.6.1.9). Catalysed by aspartate aminotransferase: Shewmr4_1921; histidinol-phosphate aminotransferase: Shewmr4_1798; aromatic-amino-acid transaminase: Shewmr4_2020.

[Reaction sequence 4]
1. Chorismate <=> Prephenate. Reaction R01715 (Shewmr4_2828, Shewmr4_2833), as in step 1 of reaction sequence 3.
2. Prephenate <=> 3-(4-Hydroxyphenyl)pyruvate. Prephenate + NAD+ <=> 3-(4-Hydroxyphenyl)pyruvate + CO2 + NADH + H+ (R01728, EC 1.3.1.12). Catalysed by chorismate mutase / prephenate dehydrogenase: Shewmr4_2833.
3. 3-(4-Hydroxyphenyl)pyruvate <=> L-Tyrosine. L-Tyrosine + 2-Oxoglutarate <=> 3-(4-Hydroxyphenyl)pyruvate + L-Glutamate (R00734, EC 2.6.1.1, 2.6.1.57, 2.6.1.9). Catalysed by aspartate aminotransferase: Shewmr4_1921; histidinol-phosphate aminotransferase: Shewmr4_1798; aromatic-amino-acid transaminase: Shewmr4_2020.

[Further reactions]
Prephenate => L-Arogenate. Oxaloacetate + L-Arogenate <=> L-Aspartate + Prephenate (R01731, EC 2.6.1.57). Catalysed by aromatic-amino-acid transaminase: Shewmr4_2020.
L-Arogenate => L-Phenylalanine. L-Arogenate <=> L-Phenylalanine + H2O + CO2 (R00691, EC 4.2.1.51). Catalysed by chorismate mutase / prephenate dehydratase: Shewmr4_2828.
Indoleglycerol phosphate <=> Indole. Indoleglycerol phosphate <=> Indole + D-Glyceraldehyde 3-phosphate (R02340, EC 4.2.1.20). Catalysed by tryptophan synthase alpha chain: Shewmr4_1457; tryptophan synthase beta chain: Shewmr4_1458.
Indole => L-Tryptophan. L-Serine + Indole <=> L-Tryptophan + H2O (R00674, EC 4.2.1.20). Catalysed by tryptophan synthase alpha chain: Shewmr4_1457; tryptophan synthase beta chain: Shewmr4_1458.
L-Phenylalanine => L-Tyrosine. Tetrahydrobiopterin + L-Phenylalanine + Oxygen <=> Dihydrobiopterin + L-Tyrosine + H2O (R01795, EC 1.14.16.1). Catalysed by phenylalanine-4-hydroxylase: Shewmr4_2607.

This pathway is Phenylalanine, tyrosine and tryptophan biosynthesis - Shewanella sp. MR-4.
KEGG pathway she00400
Class: Metabolism > Amino acid metabolism

[Modules complete in this genome]
Shikimate pathway, phosphoenolpyruvate + erythrose-4P => chorismate (M00022)
Tryptophan biosynthesis, chorismate => tryptophan (M00023)
Phenylalanine biosynthesis, chorismate => phenylpyruvate => phenylalanine (M00024)
Tyrosine biosynthesis, chorismate => HPP => tyrosine (M00025)
